Genome-scale metabolic model for hepatocytes, iHepatocytes2322 (RyanYip-Kat/scCompass): Fatty acid elongation (even-chain)
Organism: an organism or community that the file does not name
20 reactions.

reaction | equation | compartment | EC | gene rule | PMID
Very-Long-Chain 3-Oxoacyl Coenzyme A Synthase | malonyl-CoA + palmitoyl-CoA => 3-oxooctadecanoyl-CoA + CO2 + CoA | cytosol | 2.3.1.199 | - | -
HMR_2191 | 3-oxooctadecanoyl-CoA + H+ + NADPH => 3-hydroxyoctadecanoyl-CoA + NADP+ | cytosol | 1.1.1.330 | - | -
Very-Long-Chain (3R)-3-Hydroxyacyl Coenzyme A Dehydratase | 3-hydroxyoctadecanoyl-CoA => (2E)-octadecenoyl-CoA + H2O | cytosol | 4.2.1.134 | - | -
HMR_2194 | (2E)-octadecenoyl-CoA + H+ + NADPH => NADP+ + stearoyl-CoA | cytosol | 1.3.1.93 | - | -
HMR_2201 | malonyl-CoA + stearoyl-CoA => 3-oxoeicosanoyl-CoA + CO2 + CoA | cytosol | 2.3.1.199 | - | -
HMR_2202 | 3-oxoeicosanoyl-CoA + H+ + NADPH => 3-hydroxyeicosanoyl-CoA + NADP+ | cytosol | 1.1.1.330 | - | -
HMR_2203 | 3-hydroxyeicosanoyl-CoA => (2E)-eicosenoyl-CoA + H2O | cytosol | 4.2.1.134 | - | -
HMR_2204 | (2E)-eicosenoyl-CoA + H+ + NADPH => eicosanoyl-CoA + NADP+ | cytosol | 1.3.1.93 | - | -
HMR_2205 | eicosanoyl-CoA + malonyl-CoA => 3-oxodocosanoyl-CoA + CO2 + CoA | cytosol | 2.3.1.199 | - | -
HMR_2208 | 3-oxodocosanoyl-CoA + H+ + NADPH => 3-hydroxydocosanoyl-CoA + NADP+ | cytosol | 1.1.1.330 | - | -
HMR_2209 | 3-hydroxydocosanoyl-CoA => (2E)-docosenoyl-CoA + H2O | cytosol | 4.2.1.134 | - | -
Very-Long-Chain Enoyl Coenzyme A Reductase | (2E)-docosenoyl-CoA + H+ + NADPH => docosanoyl-CoA + NADP+ | cytosol | 1.3.1.93 | - | -
Very-Long-Chain 3-Oxoacyl Coenzyme A Synthase | docosanoyl-CoA + malonyl-CoA => 3-oxotetracosanoyl-CoA + CO2 + CoA | cytosol | 2.3.1.199 | - | -
HMR_2212 | 3-oxotetracosanoyl-CoA + H+ + NADPH => 3-hydroxytetracosanoyl-CoA + NADP+ | cytosol | 1.1.1.330 | - | -
HMR_2213 | 3-hydroxytetracosanoyl-CoA => (2E)-tetracosenoyl-CoA + H2O | cytosol | 4.2.1.134 | - | -
HMR_2214 | (2E)-tetracosenoyl-CoA + H+ + NADPH => NADP+ + tetracosanoyl-CoA | cytosol | 1.3.1.93 | - | -
Very-Long-Chain 3-Oxoacyl Coenzyme A Synthase | malonyl-CoA + tetracosanoyl-CoA => 3-oxohexacosanoyl-CoA + CO2 + CoA | cytosol | 2.3.1.199 | - | -
Very-Long-Chain 3-Oxoacyl Coenzyme A Reductase | 3-oxohexacosanoyl-CoA + H+ + NADPH => 3-hydroxyhexacosanoyl-CoA + NADP+ | cytosol | 1.1.1.330 | - | -
Very-Long-Chain (3R)-3-Hydroxyacyl Coenzyme A Dehydratase | 3-hydroxyhexacosanoyl-CoA => (2E)-hexacosenoyl-CoA + H2O | cytosol | 4.2.1.134 | - | -
Very-Long-Chain Enoyl Coenzyme A Reductase | (2E)-hexacosenoyl-CoA + H+ + NADPH => hexacosanoyl-CoA + NADP+ | cytosol | 1.3.1.93 | - | -